One subsystem of GCA_002925905.1 (dienerlab/2026_strain_course), a genome-scale metabolic model of an organism or community that the file does not name: 3 reactions and 2 genes.

reaction | equation | compartment | EC | gene rule | PMID
sucrose:sucrose 1'-beta-D-fructosyltransferase | 2 Sucrose ⇌ D-Glucose + 1F-beta-D-Fructosylsucrose | cytosol | 2.4.1.99 | PRDB01000001_1_1084 or PRDB01000027_1_6 | -
sucrose:sucrose 1'-beta-D-fructosyltransferase | 2 Sucrose ⇌ 1F-beta-D-Fructosylsucrose + beta-D-Glucose | cytosol | 2.4.1.99 | PRDB01000001_1_1084 or PRDB01000027_1_6 | -
sucrose:sucrose 1'-beta-D-fructosyltransferase | 2 Sucrose ⇌ 1F-beta-D-Fructosylsucrose + ALPHA-D-GLUCOSE | cytosol | 2.4.1.99 | PRDB01000001_1_1084 or PRDB01000027_1_6 | -

Genes: PRDB01000001_1_1084, PRDB01000027_1_6

Subsystem: fructan biosynthesis